Cardiolipin Biosynthesis CL(18:2(9Z,12Z)/18:1(9Z)/22:5(7Z,10Z,13Z,16Z,19Z)/20:4(5Z,8Z,11Z,14Z)) (SMP0217553)

Organism: Homo sapiens
Category: Metabolic

Description:
Cardiolipin (CL) is an important component of the inner mitochondrial membrane where it constitutes about 20% of the total lipid composition. It is essential for the optimal function of numerous enzymes that are involved in mitochondrial energy metabolism (Wikipedia). Cardiolipin biosynthesis occurs mainly in the mitochondria, but there also exists an alternative synthesis route for CDP-diacylglycerol that takes place in the endoplasmic reticulum. This second route may supplement this pathway. All membrane-localized enzymes are coloured dark green in the image. First, dihydroxyacetone phosphate (or glycerone phosphate) from glycolysis is used by the cytosolic enzyme glycerol-3-phosphate dehydrogenase [NAD(+)] to synthesize sn-glycerol 3-phosphate. Second, the mitochondrial outer membrane enzyme glycerol-3-phosphate acyltransferase esterifies an acyl-group to the sn-1 position of sn-glycerol 3-phosphate to form 1-acyl-sn-glycerol 3-phosphate (lysophosphatidic acid or LPA). Third, the enzyme 1-acyl-sn-glycerol-3-phosphate acyltransferase converts LPA into phosphatidic acid (PA or 1,2-diacyl-sn-glycerol 3-phosphate) by esterifying an acyl-group to the sn-2 position of the glycerol backbone. PA is then transferred to the inner mitochondrial membrane to continue cardiolipin synthesis. Fourth, magnesium-dependent phosphatidate cytidylyltransferase catalyzes the conversion of PA into CDP-diacylglycerol. Fifth, CDP-diacylglycerol--glycerol-3-phosphate 3-phosphatidyltransferase synthesizes phosphatidylglycerophosphate (PGP). Sixth, phosphatidylglycerophosphatase and protein-tyrosine phosphatase dephosphorylates PGP to form phosphatidylglycerol (PG). Last, cardiolipin synthase catalyzes the synthesis of cardiolipin by transferring a phosphatidyl group from a second CDP-diacylglycerol to PG. It requires a divalent metal cation cofactor.

References:
PMID 16678169, PMID 21173190, PMID 22409430, PMID 18238778, PMID 16460752, PMID 24549054, PMID 7772607, PMID 14702039, PMID 17974005